Pentose Phosphate Pathway in an organism or community that the file does not name
Subsystem of m-thermo (biosustain/CO2_fixation_models), a genome-scale metabolic model of an organism or community that the file does not name. It holds 13 reactions and 10 genes.

reaction | equation | compartment | EC | gene rule | PMID
4-Hydroxy-2-oxoglutarate glyoxylate-lyase | D-4-Hydroxy-2-oxoglutarate <-> Pyroracemic-acid + Glyoxylic acid | cytoplasm | 4.1.3.16 | Moth_0420 | -
2-dehydro-3-deoxy-D-gluconate-6-phosphate | 2-keto-3-deoxy-6-phospho-gluconate <-> Pyroracemic-acid + Glyceraldehyde-3-phosphate | cytoplasm | 4.1.2.14 | Moth_0420 | -
transaldolase | Glyceraldehyde-3-phosphate + sedoheptulose-7-phosphate <-> D-Erythrose4-phosphate + D-fructose-6-phosphate | cytoplasm | 2.2.1.2 | Moth_2403 | -
D-erythrose 4-phosphate:NAD+ oxidoreductase | H2O + Nicotinamideadeninedinucleotide + D-Erythrose4-phosphate <-> 2 H+ + Nicotinamideadeninedinucleotide-reduced + 4-Phosphoerythronate | cytoplasm | 1.2.1.72 | Moth_0262 | -
transketolase | Glyceraldehyde-3-phosphate + D-fructose-6-phosphate <-> D-xylulose-5-phosphate + D-Erythrose4-phosphate | cytoplasm | 2.2.1.1 | Moth_0237 or Moth_0236 | -
D-Ribulose-5-phosphate 3-epimerase | D-Ribulose5-phosphate <-> D-xylulose-5-phosphate | cytoplasm | 5.1.3.1 | Moth_0914 | -
transketolase | Glyceraldehyde-3-phosphate + sedoheptulose-7-phosphate <-> D-xylulose-5-phosphate + ribose-5-phosphate | cytoplasm | 2.2.1.1 | Moth_0237 or Moth_0236 | -
D-Ribose-5-phosphate ketol-isomerase | ribose-5-phosphate <-> D-Ribulose5-phosphate | cytoplasm | 5.3.1.6 | Moth_2392 | -
ATP:GTP 3'-pyrophosphotransferase | Adenosine-5'-triphosphate + GTP <-> Adenosine-5'-phosphate + Guanosine-5'-triphosphate,3'-diphosphate | cytoplasm | 2.7.6.5 | Moth_1680 | -
6-Phospho-D-gluconate:NADP+ 2-oxidoreductase (decarboxylating) | Nicotinamideadeninedinucleotidephosphate + 6-Phospho-D-gluconate -> Nicotinamideadeninedinucleotidephosphate-reduced + Carbon-dioxide + D-Ribulose5-phosphate | cytoplasm | 1.1.1.44 | Moth_1283 | -
glucose 6-phosphate dehydrogenase | Nicotinamideadeninedinucleotidephosphate + glucose-6-phosphate -> Nicotinamideadeninedinucleotidephosphate-reduced + H+ + 6-phospho-D-glucono-1-5-lactone | cytoplasm | 1.1.1.49 | Moth_2302 | -
beta-D-Glucose-6-phosphate:NADP+ 1-oxoreductase | Nicotinamideadeninedinucleotidephosphate + beta-D-Glucose-6-phosphate -> Nicotinamideadeninedinucleotidephosphate-reduced + H+ + 6-phospho-D-glucono-1-5-lactone | cytoplasm | 1.1.1.49 | Moth_2302 | -
D-Glucose-6-phosphate:NADP+ 1-oxoreductase | Nicotinamideadeninedinucleotidephosphate + glucose-6-phosphate -> Nicotinamideadeninedinucleotidephosphate-reduced + H+ + 6-phospho-D-glucono-1-5-lactone | cytoplasm | 1.1.1.49 | Moth_2302 | -